# Cardiolipin Biosynthesis CL(20:3(11Z,14Z,17Z)/20:5(5Z,8Z,11Z,14Z,17Z)/20:2(11Z,14Z)/14:0) (SMP0251789)

Organism: Homo sapiens
Category: Metabolite Pathway / Metabolic

## Summary
Cardiolipin (CL) is an important component of the inner mitochondrial membrane where it constitutes about 20% of the total lipid composition. It is essential for the optimal function of numerous enzymes that are involved in mitochondrial energy metabolism (Wikipedia). Cardiolipin biosynthesis occurs mainly in the mitochondria, but there also exists an alternative synthesis route for CDP-diacylglycerol that takes place in the endoplasmic reticulum. This second route may supplement this pathway. All membrane-localized enzymes are coloured dark green in the image. First, dihydroxyacetone phosphate (or glycerone phosphate) from glycolysis is used by the cytosolic enzyme glycerol-3-phosphate dehydrogenase [NAD(+)] to synthesize sn-glycerol 3-phosphate. Second, the mitochondrial outer membrane enzyme glycerol-3-phosphate acyltransferase esterifies an acyl-group to the sn-1 position of sn-glycerol 3-phosphate to form 1-acyl-sn-glycerol 3-phosphate (lysophosphatidic acid or LPA). Third, the enzyme 1-acyl-sn-glycerol-3-phosphate acyltransferase converts LPA into phosphatidic acid (PA or 1,2-diacyl-sn-glycerol 3-phosphate) by esterifying an acyl-group to the sn-2 position of the glycerol backbone. PA is then transferred to the inner mitochondrial membrane to continue cardiolipin synthesis. Fourth, magnesium-dependent phosphatidate cytidylyltransferase catalyzes the conversion of PA into CDP-diacylglycerol. Fifth, CDP-diacylglycerol--glycerol-3-phosphate 3-phosphatidyltransferase synthesizes phosphatidylglycerophosphate (PGP). Sixth, phosphatidylglycerophosphatase and protein-tyrosine phosphatase dephosphorylates PGP to form phosphatidylglycerol (PG). Last, cardiolipin synthase catalyzes the synthesis of cardiolipin by transferring a phosphatidyl group from a second CDP-diacylglycerol to PG. It requires a divalent metal cation cofactor.

## Reactions among these elements
1. Dihydroxyacetone phosphate + NADH => Glycerol 3-phosphate + NAD; catalysed by Glycerol-3-phosphate dehydrogenase [NAD(+)], cytoplasmic (GPD1)

## Proteins
Glycerol-3-phosphate dehydrogenase [NAD(+)], cytoplasmic (GPD1, P21695); 1-Acyl-sn-glycerol-3-phosphate acyltransferase epsilon (AGPAT5, Q9NUQ2); Phosphatidate cytidylyltransferase 2 (CDS2, O95674); CDP-diacylglycerol--glycerol-3-phosphate 3-phosphatidyltransferase, mitochondrial (PGS1, Q32NB8); Phosphatidylglycerophosphatase and protein-tyrosine phosphatase 1 (PTPMT1, Q8WUK0); Cardiolipin synthase (CRLS1, Q9UJA2); Glycerol-3-phosphate acyltransferase

## Genes in the diagram
GPAM

## Metabolites
Coenzyme A; Cytidine monophosphate; Cytidine triphosphate; Dihydroxyacetone phosphate; Eicosapentaenoyl-CoA; Eicosatrienoyl-CoA; Glycerol 3-phosphate; Hydrogen Ion; NAD; NADH; PG(16:0/16:0); Phosphate; Pyrophosphate; Water

## References
PMID 16678169, PMID 21173190, PMID 22409430, PMID 16460752, PMID 24549054, PMID 7772607, PMID 14702039, PMID 17974005